Path2Models BMID000000140866: Nicotinate and nicotinamide metabolism
Organism: Calditerrivibrio nitroreducens (strain DSM 19672 / NBRC 101217 / Yu37-1)
17 reactions and 20 genes.
The model assigns no subsystems; reactions are grouped by the KEGG pathway of their KEGG reaction, so a group may be only a fragment of its pathway. Arrows are two-way because the pipeline did not curate directions.

1. L-aspartate:oxygen oxidoreductase (MNXR55085_i), EC 1.4.3.16
   H(+) + hydrogen peroxide + Iminoaspartate <=> dioxygen + L-aspartate(1-)  (intracellular)
   Genes: Calni_1125 or MetaCyc_GHD1_1146_MONOMER

2. L-aspartate:NADP+ oxidoreductase (deaminating) (MNXR60407_i), EC 1.4.1.21
   H(+) + H(+) + Iminoaspartate + NADPH <=> L-aspartate(1-) + NADP(+)  (intracellular)
   Genes: Calni_1125

3. L-aspartate:NAD+ oxidoreductase (deaminating) (MNXR55081_i), EC 1.4.1.21
   H(+) + H(+) + NADH(2-) + Iminoaspartate <=> L-aspartate(1-) + NAD(+)  (intracellular)
   Genes: Calni_1125

4. deamido-NAD+:ammonia ligase (AMP-forming) (MNXR3769_i), EC 6.3.1.5, 6.3.5.1
   H(+) + diphosphate(3-) + AMP + NAD(+) <=> NH4(+) + ATP + deamido-NAD(2-)  (intracellular)
   Genes: Calni_0136 or MetaCyc_GHD1_136_MONOMER

5. ATP:nicotinamide-nucleotide adenylyltransferase (MNXR3836_i), EC 2.7.7.1, 2.7.7.18
   H(+) + nicotinate beta-D-ribonucleotide + ATP <=> diphosphate(3-) + deamido-NAD(2-)  (intracellular)
   Genes: Calni_1258 or MetaCyc_GHD1_1282_MONOMER

6. Deamido-NAD+:L-glutamine amido-ligase (AMP-forming) (MNXR33034_i), EC 6.3.1.5, 6.3.5.1
   H2O + ATP + deamido-NAD(2-) + L-glutamine zwitterion <=> H(+) + diphosphate(3-) + AMP + NAD(+) + L-glutamate  (intracellular)
   Genes: Calni_0136 or MetaCyc_GHD1_136_MONOMER

7. ATP:nicotinamide-nucleotide adenylyltransferase (MNXR3827_i), EC 2.7.7.1, 2.7.7.18
   H(+) + ATP + beta-nicotinamide D-ribonucleotide <=> diphosphate(3-) + NAD(+)  (intracellular)
   Genes: Calni_1258

8. ATP:NAD+ 2'-phosphotransferase (MNXR3759_i), EC 2.7.1.23
   H(+) + NADP(+) + ADP <=> ATP + NAD(+)  (intracellular)
   Genes: Calni_0277 or MetaCyc_GHD1_280_MONOMER

9. NADPH:NAD+ oxidoreductase (MNXR3771_i), EC 1.6.1.1, 1.6.1.2
   NADPH + NAD(+) <=> NADH(2-) + NADP(+)  (intracellular)
   Genes: Calni_0277

10. NADP+ 2'-phosphohydrolase (MNXR3767_i), EC 3.1.3.-
   H2O + NADP(+) <=> NAD(+) + phosphate  (intracellular)

11. NAD+ phosphohydrolase (MNXR3745_i), EC 3.6.1.22, 3.6.1.9, 6.5.1.2
   H2O + NAD(+) <=> 2 H(+) + AMP + beta-nicotinamide D-ribonucleotide  (intracellular)
   Genes: MetaCyc_GHD1_85_MONOMER

12. Nicotinamide ribonucleotide phosphohydrolase (MNXR15016_i), EC 3.1.3.5
   H2O + beta-nicotinamide D-ribonucleotide <=> beta-nicotinamide D-riboside + phosphate  (intracellular)
   Genes: Calni_0633 or MetaCyc_GHD1_646_MONOMER

13. Nicotinate-nucleotide:pyrophosphate phosphoribosyltransferase (carboxylating) (MNXR55770_i), EC 2.4.2.19
   2 H(+) + 5-phosphoribosyl diphosphate + quinolinate(2-) <=> diphosphate(3-) + CO(2) + nicotinate beta-D-ribonucleotide  (intracellular)
   Genes: Calni_1310 or MetaCyc_GHD1_1334_MONOMER or MetaCyc_GHD1_1561_MONOMER

14. Nicotinate D-ribonucleotide phosphohydrolase (MNXR3870_i), EC 3.1.3.5
   nicotinate beta-D-ribonucleotide + H2O <=> beta-D-ribosylnicotinate + phosphate  (intracellular)
   Genes: Calni_0633

15. Nicotinate D-ribonucleotide:diphosphate phosphoribosyltransferase (MNXR55749_i), EC 2.4.2.11
   H(+) + nicotinate + 5-phosphoribosyl diphosphate <=> diphosphate(3-) + nicotinate beta-D-ribonucleotide  (intracellular)
   Genes: Calni_1691 or MetaCyc_GHD1_1730_MONOMER

16. Nicotinamide amidohydrolase (MNXR3835_i), EC 3.5.1.19
   H2O + nicotinamide <=> NH4(+) + nicotinate  (intracellular)
   Genes: Calni_1690 or MetaCyc_GHD1_1729_MONOMER

17. glycerone phosphate:iminosuccinate alkyltransferase (cyclizing) (MNXR55871_i), EC 2.5.1.72
   Iminoaspartate + glycerone phosphate <=> 2 H2O + quinolinate(2-) + phosphate  (intracellular)
   Genes: Calni_0336 or MetaCyc_GHD1_341_MONOMER